Riboflavin metabolism in [Clostridium] innocuum
Subsystem of 1522.0 (lanl/friendlyNets), a genome-scale metabolic model of [Clostridium] innocuum. It holds 9 reactions and 5 genes.
The model file names no subsystems; reactions are grouped by the subsystem or pathway that their identifiers have in BiGG, VMH, KEGG or MetaCyc, so a group may be only a fragment of its pathway.

reaction | equation | compartment | EC | gene rule | PMID
D-ribulose 5-phosphate formate-lyase (L-3,4-dihydroxybutan-2-one 4-phosphate-forming) | D-Ribulose5-phosphate -> Formate + 3-4-dihydroxy-2-butanone4-phosphate + H+ | cytosol | 4.1.99.12 | QQR25578.1 | -
5-amino-6-(D-ribitylamino)uracil butanedionetransferase | 4--1-D-Ribitylamino-5-aminouracil + 3-4-dihydroxy-2-butanone4-phosphate -> 6-7-Dimethyl-8--1-D-ribityllumazine + 2 H2O + Phosphate + H+ | cytosol | 2.5.1.78 | QQR25577.1 | -
6,7-Dimethyl-8-(1-D-ribityl)lumazine:6,7-dimethyl-8-(1-D-ribityl)lumazine 2,3-butanediyltransferase | H+ + 2 6-7-Dimethyl-8--1-D-ribityllumazine -> Riboflavin + 4--1-D-Ribitylamino-5-aminouracil | cytosol | 2.5.1.9 | QQR25579.1 | -
ATP:riboflavin 5'-phosphotransferase | Riboflavin + ATP -> FMN + ADP + H+ | cytosol | 2.7.1.26 | QQR26461.1 | -
ATP:FMN adenylyltransferase | ATP + FMN -> FAD + PPi | cytosol | 2.7.7.2 | QQR26461.1 | -
GTP 7,8-8,9-dihydrolase (diphosphate-forming) | GTP + 3 H2O -> 2,5-Diamino-6-(5'-phosphoribosylamino)-4-pyrimidineone + PPi + Formate + 3 H+ | cytosol | 3.5.4.25 | QQR25578.1 | -
2,5-Diamino-6-hydroxy-4-(5-phosphoribosylamino)-pyrimidine 2-aminohydrolase | H2O + H+ + 2,5-Diamino-6-(5'-phosphoribosylamino)-4-pyrimidineone -> 5-Amino-6--5-phosphoribosylaminouracil + NH3 | cytosol | 3.5.4.26 | QQR25580.1 | -
5-amino-6-(5-phosphoribitylamino)uracil:NADP+ 1'-oxidoreductase | 5-Amino-6--5-phosphoribitylaminouracil + NADP <-> NADPH + H+ + 5-Amino-6--5-phosphoribosylaminouracil | cytosol | 1.1.1.193 | QQR25580.1 | -
2,5-diamino-6-ribitylamino-4(3H)-pyrimidinone 5'-phosphate deaminase | 2,5-diamino-6-ribitylamino-4(3H)-pyrimidinone 5'-phosphate + H2O + H+ -> NH3 + 5-Amino-6--5-phosphoribitylaminouracil | cytosol | 3.5.4.- | QQR25580.1 | -

Genes: QQR25578.1, QQR26461.1, QQR25577.1, QQR25579.1, QQR25580.1